One subsystem of AGORA2 Bacillus cereus BAG1X2 2, a genome-scale metabolic model of Bacillus cereus BAG1X2 2, version 2.01: 6 reactions and 5 genes.

reaction | equation | compartment | EC | gene rule | PMID
carbamate hydro-lyase | Cyanate + H2O => Carbamate | cytosol | 4.2.1.104 | WP_001081567.1 or ICK_RS27180 | -
carbamate hydro-lyase | Carbamate + 2 H+ <=> CO2 + Ammonium | cytosol | 4.2.1.104 | ICK_RS27180 or WP_001081567.1 | -
Cyanate C-N-lyase | Cyanate + H+ + Bicarbonate <=> Carbamate + CO2 | cytosol | - | WP_001081567.1 or ICK_RS27180 | -
NADH:hydroxylamine oxidoreductase | H2O + NAD+ + Ammonium <=> 2 H+ + Hydroxylamine + NADH | cytosol | - | WP_016080816.1 or ICK_RS10670 | -
nitric oxide dioxygenase | NADH + 2 Nitric oxide + 2 O2 => H+ + NAD+ + 2 Nitrate | cytosol | 1.14.12.17 | 1053174.3.4158_87.peg | -
nitric oxide dioxygenase | NADPH + 2 Nitric oxide + 2 O2 => H+ + NADP+ + 2 Nitrate | cytosol | 1.14.12.17 | 1053174.3.4158_87.peg | -

Genes: WP_001081567.1, ICK_RS27180, WP_016080816.1, ICK_RS10670, 1053174.3.4158_87.peg

Subsystem: Nitrogen metabolism